Thiamine metabolism in Salmonella enterica subsp enterica serovar Enteritidis str 08 0128
Subsystem of AGORA2 Salmonella enterica subsp enterica serovar Enteritidis str 08 0128, a genome-scale metabolic model of Salmonella enterica subsp enterica serovar Enteritidis str 08 0128, version 2.01. It holds 13 reactions and 14 genes.

- 5-amino-1-(5-phospho-D-ribosyl)imidazole + Water → 4-Amino-5-hydroxymethyl-2-methylpyrimidine + glycolaldehyde + 0.5 O2 + hydrogenphosphate in the cytosol. 4-amino-5-hydroxymethyl-2-methylpyrimidine synthetase, encoded by YS5_RS0122710. MetaNetX MNXR80464.
- 4-Amino-5-hydroxymethyl-2-methylpyrimidine + ATP → 4-Amino-2-methyl-5-phosphomethylpyrimidine + ADP + proton in the cytosol. hydroxymethylpyrimidine kinase (ATP) (EC 2.7.1.49), encoded by YS5_RS0110230. MetaNetX MNXR2985.
- 4-Amino-2-methyl-5-phosphomethylpyrimidine + ATP → 2-Methyl-4-amino-5-hydroxymethylpyrimidine diphosphate + ADP in the cytosol. phosphomethylpyrimidine kinase (EC 2.7.4.7), encoded by 1182760.3.2084_18.peg. MetaNetX MNXR69768.
- 2-Methyl-4-amino-5-hydroxymethylpyrimidine diphosphate + 4-Methyl-5-(2-phosphoethyl)-thiazole + proton → Diphosphate + Thiamin monophosphate in the cytosol. thiamine-phosphate diphosphorylase (EC 2.5.1.3), encoded by YS5_RS0122705. MetaNetX MNXR55960.
- ATP + Thiamin monophosphate → ADP + Thiamine diphosphate in the cytosol. thiamine-phosphate kinase (EC 2.7.4.16), encoded by YS5_RS0115770.
- 2-Methyl-4-amino-5-hydroxymethylpyrimidine diphosphate + 4-Methyl-5-[2-(phosphonooxy)ethyl]-1,3-thiazole-2-carboxylate + 2 proton ⇌ Carbon dioxide + Diphosphate + Thiamin monophosphate in the cytosol. Thiamine-phosphate diphosphorylase, encoded by 1182760.3.4608_5.peg.
- 5-amino-1-(5-phospho-D-ribosyl)imidazole + Water + Nicotinamide adenine dinucleotide → 4-Amino-2-methyl-5-phosphomethylpyrimidine + 2 Formate + 3 proton + Nicotinamide adenine dinucleotide - reduced in the cytosol. 4-amino-2-methyl-5-phosphomethylpyrimidine synthetase, no gene assigned. MetaNetX MNXR68362.
- 5-amino-1-(5-phospho-D-ribosyl)imidazole + S-Adenosyl-L-methionine → 4-Amino-2-methyl-5-phosphomethylpyrimidine + carbon monoxide + 5-Deoxyadenosine + Formate + 2 proton + L-methionine in the cytosol. 4-amino-2-methyl-5-phosphomethylpyrimidine synthetase, encoded by 1182760.3.4609_16.peg.
- 4-Methyl-5-(2-hydroxyethyl)-thiazole + ATP → 4-Methyl-5-(2-phosphoethyl)-thiazole + ADP + proton in the cytosol. hydroxyethylthiazole kinase (EC 2.7.1.50), encoded by YS5_RS0110225. MetaNetX MNXR2946.
- Adenylyl-[ThiS protein] + S-sulfanylcysteine-[IscS protein] + Nicotinamide adenine dinucleotide phosphate - reduced ⇌ AMP + HS-[IscS protein] + Nicotinamide adenine dinucleotide phosphate + Thiocarboxy-[ThiS protein] in the cytosol. tRNA uracil 4-sulfurtransferase, encoded by 1182760.3.3192_21.peg.
- 1-deoxy-D-xylulose 5-phosphate + Iminoglycine + Thiocarboxy-[ThiS protein] ⇌ 2-[(2R,5Z)-2-Carboxy-4-methylthiazol-5(2H)-ylidene]ethyl phosphate + 2 Water + proton + [ThiS protein] in the cytosol. Thiazole synthase, encoded by 1182760.3.4605.peg.
- ATP + L-cysteine + 1-deoxy-D-xylulose 5-phosphate + L-tyrosine → 4-Hydroxy-benzyl alcohol + 4-Methyl-5-(2-phosphoethyl)-thiazole + L-alanine + AMP + Carbon dioxide + Water + proton + Diphosphate in the cytosol. thiazole phosphate synthesis, encoded by YS5_RS0122700 and unknown genes and YS5_RS0122690 and YS5_RS0122695 and unknown gene. MetaNetX MNXR69971.
- ATP + Thiamin → ADP + proton + Thiamin monophosphate in the cytosol. thiamine kinase (EC 2.7.1.89), encoded by YS5_RS0104330.

Genes: YS5_RS0122710, 1182760.3.4609_16.peg, 1182760.3.4605.peg, YS5_RS0110225, YS5_RS0110230, 1182760.3.2084_18.peg, 1182760.3.3192_21.peg, YS5_RS0122700, YS5_RS0122690, YS5_RS0122695, YS5_RS0104330, YS5_RS0115770, YS5_RS0122705, 1182760.3.4608_5.peg